AGORA2 Escherichia coli 2867750: N-glycan degradation
Organism: Escherichia coli 2867750
7 reactions and 6 genes.

1. CMP-N-acetylneuraminate:alpha-N-acetylneuraminyl-2,3-beta-D-galactoside alpha-2,8-N-acetylneuraminyltransferase (ANANBGANANT)
   CMP-N-acetyl-beta-neuraminate(2-) + alpha-N-acetylneuraminosyl-(2->3)-beta-D-galactosyl-(1->4)-beta-D-glucosylceramide(1-) ⇌ CMP + GD3 + H+  (cytosol)
   Genes: EC2867750_RS02165

2. CMP-N-acetylneuraminate:alpha-N-acetylneuraminyl-2,3-beta-D-galactoside alpha-2,8-N-acetylneuraminyltransferase (ANANGAANT)
   alpha-N-Acetylneuraminyl-2,3-beta-D-galactosyl-R + CMP-N-acetyl-beta-neuraminate(2-) ⇌ alpha-N-Acetylneuraminyl-2,8-alpha-N-acetylneuraminyl-2,3-beta-D- galactosyl-R + CMP + H+  (cytosol)
   Genes: EC2867750_RS02165

3. Acylneuraminyl hydrolase (ANH)
   N-acetylneuraminate + GT1b ⇌ GQ1 + H2O  (cytosol)
   Genes: WP_001390409.1

4. Acylneuraminyl hydrolase (ANMNLH)
   N-acetylneuraminate + D-galactosyl-N-acylsphingosine + H+ ⇌ N-Acetylneuraminyl-Galactosylceramide + H2O  (cytosol)
   Genes: WP_001390409.1

5. beta-L-galactose-1-phosphate phosphohydrolase (BGALPPH)
   D-galactopyranose 1-phosphate + H2O ⇌ L-Galactose + phosphate  (cytosol)
   Genes: WP_001707141.1

6. D-Galactosyl-N-acetyl-D-galactosaminyl-(N-acetylneuraminyl)-D- galactosyl-D-glucosylceramide galactohydrolase (GAGDGGCGH)
   ganglioside GM1 + H2O ⇌ N-Acetyl-D-galactosaminyl-1,4-beta-N-acetylneuraminyl-2,3-alpha-D- galactosyl-1,4-beta-D-glucosylceramide + D-Galactose  (cytosol)
   Genes: EC2867750_RS01800

7. UDP-alpha-D-galactose:D-galactosyl-(1->4)-beta-D-glucosyl-R 3-beta-galactosyltransferase (GALGGT)
   D-Galactosyl-1,4-beta-D-glucosyl-R + UDP-D-galactose(2-) ⇌ D-Galactosyl-1,3-beta-D-galactosyl-1,4-beta-D-glucosyl-R + H+ + UDP  (cytosol)
   Genes: WP_000139654.1 or EC2867750_RS00900

Genes: EC2867750_RS02165, WP_001390409.1, WP_001707141.1, EC2867750_RS01800, WP_000139654.1, EC2867750_RS00900